One subsystem of blankName (saracardoso/Metabolic_Models), a genome-scale metabolic model of Homo sapiens: 4034 reactions and 586 genes (part 21 of 21).

3914. Transport of Sphingomyelin (D18:1/17:0), Vescicular, EC 3.6.3.1
   Sm (D18:1/17:0), Sphingomyelin [extracellular] → Sm (D18:1/17:0), Sphingomyelin [cytosol]
   Evidence: PMID 11581500, 10856719 Closed in the default model.

3915. Transport of Sphingomyelin (D18:1/17:0), Active, EC 3.6.3.44
   ATP [cytosol] + H2O [cytosol] + Sm (D18:1/17:0), Sphingomyelin [cytosol] → ADP [cytosol] + H+ [cytosol] + Pi [cytosol] + Sm (D18:1/17:0), Sphingomyelin [extracellular]
   Genes: ABCB1 or ABCC1 Closed in the default model.

3916. Transport of Sphingomyelin (D18:1/18:0)
   Sm (D18:1/18:0), Sphingomyelin [cytosol] → Sm (D18:1/18:0), Sphingomyelin [extracellular] Closed in the default model.

3917. Transport of Sphingomyelin (D18:1/18:0), Vescicular
   Sm (D18:1/18:0), Sphingomyelin [extracellular] → Sm (D18:1/18:0), Sphingomyelin [cytosol]
   Evidence: PMID 11581500, 10856719 Closed in the default model.

3918. Transport of Sphingomyelin (D18:1/18:0), Active, EC 3.6.3.44
   ATP [cytosol] + H2O [cytosol] + Sm (D18:1/18:0), Sphingomyelin [cytosol] → ADP [cytosol] + H+ [cytosol] + Pi [cytosol] + Sm (D18:1/18:0), Sphingomyelin [extracellular]
   Genes: ABCB1 or ABCC1 Closed in the default model.

3919. Transport of Sphingomyelin (D18:1/18:1)
   Sm (D18:1/18:1), Sphingomyelin [cytosol] → Sm (D18:1/18:1), Sphingomyelin [extracellular] Closed in the default model.

3920. Transport of Sphingomyelin (D18:1/18:1), Vescicular
   Sm (D18:1/18:1), Sphingomyelin [extracellular] → Sm (D18:1/18:1), Sphingomyelin [cytosol]
   Evidence: PMID 11581500, 10856719 Closed in the default model.

3921. Transport of Sphingomyelin (D18:1/18:1), Active, EC 3.6.3.44
   ATP [cytosol] + H2O [cytosol] + Sm (D18:1/18:1), Sphingomyelin [cytosol] → ADP [cytosol] + H+ [cytosol] + Pi [cytosol] + Sm (D18:1/18:1), Sphingomyelin [extracellular]
   Genes: ABCB1 or ABCC1 Closed in the default model.

3922. Transport of Sphingomyelin (D18:1/20:0)
   Sm (D18:1/20:0), Sphingomyelin [cytosol] → Sm (D18:1/20:0), Sphingomyelin [extracellular] Closed in the default model.

3923. Transport of Sphingomyelin (D18:1/20:0), Vescicular
   Sm (D18:1/20:0), Sphingomyelin [extracellular] → Sm (D18:1/20:0), Sphingomyelin [cytosol]
   Evidence: PMID 11581500, 10856719 Closed in the default model.

3924. Transport of Sphingomyelin (D18:1/20:0), Active, EC 3.6.3.44
   ATP [cytosol] + H2O [cytosol] + Sm (D18:1/20:0), Sphingomyelin [cytosol] → ADP [cytosol] + H+ [cytosol] + Pi [cytosol] + Sm (D18:1/20:0), Sphingomyelin [extracellular]
   Genes: ABCB1 or ABCC1 Closed in the default model.

3925. Transport of Sphingomyelin (D18:1/20:1)
   Sm (D18:1/20:1), Sphingomyelin [cytosol] → Sm (D18:1/20:1), Sphingomyelin [extracellular] Closed in the default model.

3926. Transport of Sphingomyelin (D18:1/20:1), Vescicular
   Sm (D18:1/20:1), Sphingomyelin [extracellular] → Sm (D18:1/20:1), Sphingomyelin [cytosol]
   Evidence: PMID 11581500, 10856719 Closed in the default model.

3927. Transport of Sphingomyelin (D18:1/20:1), Active, EC 3.6.3.44
   ATP [cytosol] + H2O [cytosol] + Sm (D18:1/20:1), Sphingomyelin [cytosol] → ADP [cytosol] + H+ [cytosol] + Pi [cytosol] + Sm (D18:1/20:1), Sphingomyelin [extracellular]
   Genes: ABCB1 or ABCC1 Closed in the default model.

3928. Transport of Sphingomyelin (D18:1/21:0)
   Sm (D18:1/21:0), Sphingomyelin [cytosol] → Sm (D18:1/21:0), Sphingomyelin [extracellular] Closed in the default model.

3929. Transport of Sphingomyelin (D18:1/21:0), Vescicular
   Sm (D18:1/21:0), Sphingomyelin [extracellular] → Sm (D18:1/21:0), Sphingomyelin [cytosol]
   Evidence: PMID 11581500, 10856719 Closed in the default model.

3930. Transport of Sphingomyelin (D18:1/21:0), Active, EC 3.6.3.44
   ATP [cytosol] + H2O [cytosol] + Sm (D18:1/21:0), Sphingomyelin [cytosol] → ADP [cytosol] + H+ [cytosol] + Pi [cytosol] + Sm (D18:1/21:0), Sphingomyelin [extracellular]
   Genes: ABCB1 or ABCC1 Closed in the default model.

3931. Transport of Sphingomyelin (D18:1/22:0)
   Sm (D18:1/22:0), Sphingomyelin [cytosol] → Sm (D18:1/22:0), Sphingomyelin [extracellular] Closed in the default model.

3932. Transport of Sphingomyelin (D18:1/22:0), Vescicular Transport
   Sm (D18:1/22:0), Sphingomyelin [extracellular] → Sm (D18:1/22:0), Sphingomyelin [cytosol]
   Evidence: PMID 11581500, 10856719 Closed in the default model.

3933. Transport of Sphingomyelin (D18:1/22:0), Active Transport, EC 3.6.3.44
   ATP [cytosol] + H2O [cytosol] + Sm (D18:1/22:0), Sphingomyelin [cytosol] → ADP [cytosol] + H+ [cytosol] + Pi [cytosol] + Sm (D18:1/22:0), Sphingomyelin [extracellular]
   Genes: ABCB1 or ABCC1 Closed in the default model.

3934. Transport of Sphingomyelin (D18:1/22:1), EC 2.3.1.13
   Sm (D18:1/22:1), Sphingomyelin [cytosol] → Sm (D18:1/22:1), Sphingomyelin [extracellular] Closed in the default model.

3935. Transport of Sphingomyelin (D18:1/22:1), Vescicular
   Sm (D18:1/22:1), Sphingomyelin [extracellular] → Sm (D18:1/22:1), Sphingomyelin [cytosol]
   Evidence: PMID 11581500, 10856719 Closed in the default model.

3936. Transport of Sphingomyelin (D18:1/22:1), Active, EC 3.6.3.44
   ATP [cytosol] + H2O [cytosol] + Sm (D18:1/22:1), Sphingomyelin [cytosol] → ADP [cytosol] + H+ [cytosol] + Pi [cytosol] + Sm (D18:1/22:1), Sphingomyelin [extracellular]
   Genes: ABCB1 or ABCC1 Closed in the default model.

3937. Transport of Sphingomyelin (D18:1/23:0)
   Sm (D18:1/23:0), Sphingomyelin [cytosol] → Sm (D18:1/23:0), Sphingomyelin [extracellular] Closed in the default model.

3938. Transport of Sphingomyelin (D18:1/23:0), Vescicular
   Sm (D18:1/23:0), Sphingomyelin [extracellular] → Sm (D18:1/23:0), Sphingomyelin [cytosol]
   Evidence: PMID 11581500, 10856719 Closed in the default model.

3939. Transport of Sphingomyelin (D18:1/23:0), Active, EC 3.6.3.44
   ATP [cytosol] + H2O [cytosol] + Sm (D18:1/23:0), Sphingomyelin [cytosol] → ADP [cytosol] + H+ [cytosol] + Pi [cytosol] + Sm (D18:1/23:0), Sphingomyelin [extracellular]
   Genes: ABCB1 or ABCC1 Closed in the default model.

3940. Transport of Sphingomyelin (D18:0/24:0)
   Sm (D18:0/24:0), Sphingomyelin [cytosol] → Sm (D18:0/24:0), Sphingomyelin [extracellular] Closed in the default model.

3941. Transport of Sphingomyelin (D18:0/24:0), Vescicular Transport
   Sm (D18:0/24:0), Sphingomyelin [extracellular] → Sm (D18:0/24:0), Sphingomyelin [cytosol]
   Evidence: PMID 11581500, 10856719 Closed in the default model.

3942. Transport of Sphingomyelin (D18:0/24:0), Active Transport, EC 3.6.3.44
   ATP [cytosol] + H2O [cytosol] + Sm (D18:0/24:0), Sphingomyelin [cytosol] → ADP [cytosol] + H+ [cytosol] + Pi [cytosol] + Sm (D18:0/24:0), Sphingomyelin [extracellular]
   Genes: ABCB1 or ABCC1 Closed in the default model.

3943. Transport of Sphingomyelin (D18:0/25:0)
   Sm (D18:0/25:0), Sphingomyelin [cytosol] → Sm (D18:0/25:0), Sphingomyelin [extracellular] Closed in the default model.

3944. Transport of Sphingomyelin (D18:0/25:0), Vescicular Transport
   Sm (D18:0/25:0), Sphingomyelin [extracellular] → Sm (D18:0/25:0), Sphingomyelin [cytosol]
   Evidence: PMID 11581500, 10856719 Closed in the default model.

3945. Transport of Sphingomyelin (D18:0/25:0), Active Transport, EC 3.6.3.44
   ATP [cytosol] + H2O [cytosol] + Sm (D18:0/25:0), Sphingomyelin [cytosol] → ADP [cytosol] + H+ [cytosol] + Pi [cytosol] + Sm (D18:0/25:0), Sphingomyelin [extracellular]
   Genes: ABCB1 or ABCC1 Closed in the default model.

3946. Transport of 2-Hydroxy-Isocaproate, Extracellular, Uptake, EC 3.6.3.44
   2-Hydroxy-Isocaproate [extracellular] → 2-Hydroxy-Isocaproate [cytosol] Closed in the default model.

3947. Transport of 2-Hydroxy-Isocaproate, Extracellular, Secretion
   2-Hydroxy-Isocaproate [cytosol] → 2-Hydroxy-Isocaproate [extracellular] Closed in the default model.

3948. Facilitated Diffusion via Aquaporin into Extracellular Space, EC 3.6.3.44
   methylamine [cytosol] ⇌ methylamine [extracellular]
   Genes: AQP8
   Evidence: PMID 15948717

3949. Transport via Proton Antiport (Ammonium Transporter Rh Type C Or Type B) into Extracellular Space
   H+ [cytosol] + methylamine [extracellular] → H+ [extracellular] + methylamine [cytosol]
   Genes: RHBG or RHCG Closed in the default model.

3950. Uptake via Octn2 Transporter into Extracellular Space
   Na+ [extracellular] + hexadecenoylcarnitine(9) [extracellular] → hexadecenoylcarnitine(9) [cytosol] + Na+ [cytosol]
   Genes: SLC1A5 or SLC22A5
   Evidence: PMID 9685390, 11306651

3951. Passive Diffusion into Extracellular Space
   hexadecenoylcarnitine(9) [cytosol] → hexadecenoylcarnitine(9) [extracellular]
   Evidence: PMID 26037250 Closed in the default model.

3952. Transport As Vitamin D
   calcitriol [extracellular] → calcitriol [cytosol]
   Genes: NPC1L1 or SCARB1 or CD36

3953. Assumed Passive Diffusion into Extracellular Space
   calcitriol [cytosol] → calcitriol [extracellular] Closed in the default model.

3954. Transport of Apo B, Extracellular
   apoB100 [cytosol] → apoB100 [extracellular] Closed in the default model.

3955. Transport of Apo B, Extracellular
   apoB100 [extracellular] → apoB100 [cytosol] Closed in the default model.

3956. Transport of Apo C1, Extracellular
   apoC1 [cytosol] → apoC1 [extracellular]

3957. Transport of Apo C1, Extracellular
   apoC1 [extracellular] → apoC1 [cytosol] Closed in the default model.

3958. Transport of Apo C2, Extracellular
   apoC2 [cytosol] → apoC2 [extracellular] Closed in the default model.

3959. Transport of Apo C2, Extracellular
   apoC2 [extracellular] → apoC2 [cytosol] Closed in the default model.

3960. Transport of Apo C3, Extracellular
   apoC3 [cytosol] → apoC3 [extracellular] Closed in the default model.

3961. Transport of Apo C3, Extracellular
   apoC3 [extracellular] → apoC3 [cytosol] Closed in the default model.

3962. Transport of Apo E, Extracellular
   apoE [cytosol] → apoE [extracellular]

3963. Transport of Apo E, Extracellular
   apoE [extracellular] → apoE [cytosol] Closed in the default model.

3964. 12-Dehydrocholic acid ABC bile acid transporter
   ATP [cytosol] + H2O [cytosol] + 12-Dehydrocholic acid; 12-Oxodeoxycholic acid; 12oxo-3alpha,7alpha-Dihydroxy-5beta-cholan-24-oic acid [cytosol] → ADP [cytosol] + H+ [cytosol] + Pi [cytosol] + 12-Dehydrocholic acid; 12-Oxodeoxycholic acid; 12oxo-3alpha,7alpha-Dihydroxy-5beta-cholan-24-oic acid [extracellular]
   Genes: ABCC2 or ABCB11 or ABCC3 or ABCC4
   Evidence: PMID 25210150, 26579438, 23506869 Closed in the default model.

3965. 12-Dehydrocholic acid transport via bicarbonate countertransport
   HCO3- [cytosol] + 12-Dehydrocholic acid; 12-Oxodeoxycholic acid; 12oxo-3alpha,7alpha-Dihydroxy-5beta-cholan-24-oic acid [extracellular] → HCO3- [extracellular] + 12-Dehydrocholic acid; 12-Oxodeoxycholic acid; 12oxo-3alpha,7alpha-Dihydroxy-5beta-cholan-24-oic acid [cytosol]
   Genes: SLCO1B3 or SLCO1B1 or SLC51A or SLC51B
   Evidence: PMID 25210150, 26579438 Closed in the default model.

3966. 12-Dehydrocholic acid transport via sodium cotransport
   2 Na+ [extracellular] + 12-Dehydrocholic acid; 12-Oxodeoxycholic acid; 12oxo-3alpha,7alpha-Dihydroxy-5beta-cholan-24-oic acid [extracellular] → 2 Na+ [cytosol] + 12-Dehydrocholic acid; 12-Oxodeoxycholic acid; 12oxo-3alpha,7alpha-Dihydroxy-5beta-cholan-24-oic acid [cytosol]
   Genes: SLC10A1 or SLC10A2
   Evidence: PMID 25210150, 26579438 Closed in the default model.

3967. 3-Dehydrochenodeoxycholic acid ABC bile acid transporter
   ATP [cytosol] + H2O [cytosol] + 3-Dehydrochenodeoxychollyc acid; 7oxo-3alpha-hydroxy-5beta-cholan-24-oic acid [cytosol] → ADP [cytosol] + H+ [cytosol] + Pi [cytosol] + 3-Dehydrochenodeoxychollyc acid; 7oxo-3alpha-hydroxy-5beta-cholan-24-oic acid [extracellular]
   Genes: ABCC2 or ABCB11 or ABCC3 or ABCC4
   Evidence: PMID 25210150, 26579438, 23506869 Closed in the default model.

3968. 3-Dehydrochenodeoxycholic acid transport via bicarbonate countertransport
   HCO3- [cytosol] + 3-Dehydrochenodeoxychollyc acid; 7oxo-3alpha-hydroxy-5beta-cholan-24-oic acid [extracellular] → HCO3- [extracellular] + 3-Dehydrochenodeoxychollyc acid; 7oxo-3alpha-hydroxy-5beta-cholan-24-oic acid [cytosol]
   Genes: SLCO1B3 or SLCO1B1 or SLC51A or SLC51B
   Evidence: PMID 25210150, 26579438 Closed in the default model.

3969. 3-Dehydrochenodeoxycholic acid transport via sodium cotransport
   2 Na+ [extracellular] + 3-Dehydrochenodeoxychollyc acid; 7oxo-3alpha-hydroxy-5beta-cholan-24-oic acid [extracellular] → 2 Na+ [cytosol] + 3-Dehydrochenodeoxychollyc acid; 7oxo-3alpha-hydroxy-5beta-cholan-24-oic acid [cytosol]
   Genes: SLC10A1 or SLC10A2
   Evidence: PMID 25210150, 26579438 Closed in the default model.

3970. 3-Dehydrocholic acid  ABC bile acid transporter
   ATP [cytosol] + H2O [cytosol] + 3-Dehydrocholic acid; 3oxo-7alpha,12alpha-Dihydroxy-5beta-cholan-24-oic acid [cytosol] → ADP [cytosol] + H+ [cytosol] + Pi [cytosol] + 3-Dehydrocholic acid; 3oxo-7alpha,12alpha-Dihydroxy-5beta-cholan-24-oic acid [extracellular]
   Genes: ABCC2 or ABCB11 or ABCC3 or ABCC4
   Evidence: PMID 25210150, 26579438, 23506869 Closed in the default model.

3971. 3-Dehydrocholic acid  transport via bicarbonate countertransport
   HCO3- [cytosol] + 3-Dehydrocholic acid; 3oxo-7alpha,12alpha-Dihydroxy-5beta-cholan-24-oic acid [extracellular] → HCO3- [extracellular] + 3-Dehydrocholic acid; 3oxo-7alpha,12alpha-Dihydroxy-5beta-cholan-24-oic acid [cytosol]
   Genes: SLCO1B3 or SLCO1B1 or SLC51A or SLC51B
   Evidence: PMID 25210150, 26579438 Closed in the default model.

3972. 3-Dehydrocholic acid  transport via sodium cotransport
   2 Na+ [extracellular] + 3-Dehydrocholic acid; 3oxo-7alpha,12alpha-Dihydroxy-5beta-cholan-24-oic acid [extracellular] → 2 Na+ [cytosol] + 3-Dehydrocholic acid; 3oxo-7alpha,12alpha-Dihydroxy-5beta-cholan-24-oic acid [cytosol]
   Genes: SLC10A1 or SLC10A2
   Evidence: PMID 25210150, 26579438 Closed in the default model.

3973. 3-dehydro-deoxycholic acid ABC bile acid transporter
   ATP [cytosol] + H2O [cytosol] + 3-dehydro-Deoxycholate [cytosol] → ADP [cytosol] + H+ [cytosol] + Pi [cytosol] + 3-dehydro-Deoxycholate [extracellular]
   Genes: ABCC2 or ABCB11 or ABCC3
   Evidence: PMID 25210150, 26579438 Closed in the default model.

3974. 3-dehydro-deoxycholic acid transport via bicarbonate countertransport
   HCO3- [cytosol] + 3-dehydro-Deoxycholate [extracellular] → HCO3- [extracellular] + 3-dehydro-Deoxycholate [cytosol]
   Genes: SLCO1B3 or SLCO1B1 or SLC51A or SLC51B
   Evidence: PMID 25210150, 26579438 Closed in the default model.

3975. 3-dehydro-deoxycholic acid transport via sodium cotransport
   2 Na+ [extracellular] + 3-dehydro-Deoxycholate [extracellular] → 2 Na+ [cytosol] + 3-dehydro-Deoxycholate [cytosol]
   Genes: SLC10A1 or SLC10A2
   Evidence: PMID 25210150, 26579438 Closed in the default model.

3976. 3-dehydro-lithocholic acid ABC bile acid transporter
   ATP [cytosol] + H2O [cytosol] + 3-dehydro-Lithocholate [cytosol] → ADP [cytosol] + H+ [cytosol] + Pi [cytosol] + 3-dehydro-Lithocholate [extracellular]
   Genes: ABCC2 or ABCB11 or ABCC3
   Evidence: PMID 25210150, 26579438 Closed in the default model.

3977. 3-dehydro-lithocholic acid transport via bicarbonate countertransport
   HCO3- [cytosol] + 3-dehydro-Lithocholate [extracellular] → HCO3- [extracellular] + 3-dehydro-Lithocholate [cytosol]
   Genes: SLCO1B3 or SLCO1B1 or SLC51A or SLC51B
   Evidence: PMID 25210150, 26579438 Closed in the default model.

3978. 3-dehydro-lithocholic acid transport via sodium cotransport
   2 Na+ [extracellular] + 3-dehydro-Lithocholate [extracellular] → 2 Na+ [cytosol] + 3-dehydro-Lithocholate [cytosol]
   Genes: SLC10A1 or SLC10A2
   Evidence: PMID 25210150, 26579438 Closed in the default model.

3979. 7-Dehydrochenodeoxycholic acid ABC bile acid transporter
   ATP [cytosol] + H2O [cytosol] + 7-Dehydrochenodeoxycholic acid; 7oxo-3alpha-hydroxy-5beta-cholan-24-oic acid [cytosol] → ADP [cytosol] + H+ [cytosol] + Pi [cytosol] + 7-Dehydrochenodeoxycholic acid; 7oxo-3alpha-hydroxy-5beta-cholan-24-oic acid [extracellular]
   Genes: ABCC2 or ABCB11 or ABCC3 or ABCC4
   Evidence: PMID 25210150, 26579438, 23506869 Closed in the default model.

3980. 7-Dehydrochenodeoxycholic acid transport via bicarbonate countertransport
   HCO3- [cytosol] + 7-Dehydrochenodeoxycholic acid; 7oxo-3alpha-hydroxy-5beta-cholan-24-oic acid [extracellular] → HCO3- [extracellular] + 7-Dehydrochenodeoxycholic acid; 7oxo-3alpha-hydroxy-5beta-cholan-24-oic acid [cytosol]
   Genes: SLCO1B3 or SLCO1B1 or SLC51A or SLC51B
   Evidence: PMID 25210150, 26579438 Closed in the default model.

3981. 7-Dehydrochenodeoxycholic acid transport via sodium cotransport
   2 Na+ [extracellular] + 7-Dehydrochenodeoxycholic acid; 7oxo-3alpha-hydroxy-5beta-cholan-24-oic acid [extracellular] → 2 Na+ [cytosol] + 7-Dehydrochenodeoxycholic acid; 7oxo-3alpha-hydroxy-5beta-cholan-24-oic acid [cytosol]
   Genes: SLC10A1 or SLC10A2
   Evidence: PMID 25210150, 26579438 Closed in the default model.

3982. 7-Dehydrocholic acid ABC bile acid transporter
   ATP [cytosol] + H2O [cytosol] + 7-Dehydrocholic acid; 7-Oxodeoxycholic acid; 7oxo-3alpha,12alpha-Dihydroxy-5beta-cholan-24-oic acid [cytosol] → ADP [cytosol] + H+ [cytosol] + Pi [cytosol] + 7-Dehydrocholic acid; 7-Oxodeoxycholic acid; 7oxo-3alpha,12alpha-Dihydroxy-5beta-cholan-24-oic acid [extracellular]
   Genes: ABCC2 or ABCB11 or ABCC3 or ABCC4
   Evidence: PMID 25210150, 26579438, 23506869 Closed in the default model.

3983. 7-Dehydrocholic acid transport via bicarbonate countertransport
   HCO3- [cytosol] + 7-Dehydrocholic acid; 7-Oxodeoxycholic acid; 7oxo-3alpha,12alpha-Dihydroxy-5beta-cholan-24-oic acid [extracellular] → HCO3- [extracellular] + 7-Dehydrocholic acid; 7-Oxodeoxycholic acid; 7oxo-3alpha,12alpha-Dihydroxy-5beta-cholan-24-oic acid [cytosol]
   Genes: SLCO1B3 or SLCO1B1 or SLC51A or SLC51B
   Evidence: PMID 25210150, 26579438 Closed in the default model.

3984. 7-Dehydrocholic acid transport via sodium cotransport
   2 Na+ [extracellular] + 7-Dehydrocholic acid; 7-Oxodeoxycholic acid; 7oxo-3alpha,12alpha-Dihydroxy-5beta-cholan-24-oic acid [extracellular] → 2 Na+ [cytosol] + 7-Dehydrocholic acid; 7-Oxodeoxycholic acid; 7oxo-3alpha,12alpha-Dihydroxy-5beta-cholan-24-oic acid [cytosol]
   Genes: SLC10A1 or SLC10A2
   Evidence: PMID 25210150, 26579438 Closed in the default model.

3985. Cholic acid 3-sulfate ABC bile acid transporter
   ATP [cytosol] + H2O [cytosol] + Cholic acid 3-sulfate [cytosol] → ADP [cytosol] + H+ [cytosol] + Pi [cytosol] + Cholic acid 3-sulfate [extracellular]
   Genes: ABCC2 or ABCC3 or ABCG2 or ABCC4
   Evidence: PMID 19131563, 25210150 Closed in the default model.

3986. Cholic acid 3-sulfate transport via bicarbonate countertransport
   HCO3- [cytosol] + Cholic acid 3-sulfate [extracellular] → HCO3- [extracellular] + Cholic acid 3-sulfate [cytosol]
   Genes: SLCO1B3 or SLCO1B1
   Evidence: PMID 19131563 Closed in the default model.

3987. Coprostanol ABC bile acid transporter
   ATP [cytosol] + H2O [cytosol] + Coprostanol [cytosol] → ADP [cytosol] + H+ [cytosol] + Pi [cytosol] + Coprostanol [extracellular]
   Genes: ABCC2 or ABCB11 or ABCC3 or ABCC4
   Evidence: PMID 25210150, 26579438, 23506869 Closed in the default model.

3988. Coprostanol transport via bicarbonate countertransport
   HCO3- [cytosol] + Coprostanol [extracellular] → HCO3- [extracellular] + Coprostanol [cytosol]
   Genes: SLCO1B3 or SLCO1B1 or SLC51A or SLC51B
   Evidence: PMID 25210150, 26579438 Closed in the default model.

3989. Coprostanol transport via sodium cotransport
   2 Na+ [extracellular] + Coprostanol [extracellular] → 2 Na+ [cytosol] + Coprostanol [cytosol]
   Genes: SLC10A1 or SLC10A2
   Evidence: PMID 25210150, 26579438 Closed in the default model.

3990. Deoxycholic acid 3-sulfate ABC bile acid transporter
   ATP [cytosol] + H2O [cytosol] + Deoxycholic acid 3-sulfate [cytosol] → ADP [cytosol] + H+ [cytosol] + Pi [cytosol] + Deoxycholic acid 3-sulfate [extracellular]
   Genes: ABCC2 or ABCC3 or ABCG2 or ABCC4
   Evidence: PMID 19131563, 25210150 Closed in the default model.

3991. Deoxycholic acid 3-sulfate transport via bicarbonate countertransport
   HCO3- [cytosol] + Deoxycholic acid 3-sulfate [extracellular] → HCO3- [extracellular] + Deoxycholic acid 3-sulfate [cytosol]
   Genes: SLCO1B3 or SLCO1B1
   Evidence: PMID 19131563 Closed in the default model.

3992. Glycocholic acid 3-sulfate ABC bile acid transporter
   ATP [cytosol] + H2O [cytosol] + Glycocholic acid 3-sulfate [cytosol] → ADP [cytosol] + H+ [cytosol] + Pi [cytosol] + Glycocholic acid 3-sulfate [extracellular]
   Genes: ABCC2 or ABCC3 or ABCG2 or ABCC4
   Evidence: PMID 19131563, 25210150 Closed in the default model.

3993. Glycocholic acid 3-sulfate transport via bicarbonate countertransport
   HCO3- [cytosol] + Glycocholic acid 3-sulfate [extracellular] → HCO3- [extracellular] + Glycocholic acid 3-sulfate [cytosol]
   Genes: SLCO1B3 or SLCO1B1
   Evidence: PMID 19131563 Closed in the default model.

3994. Glycochenodeoxycholic acid 3-sulfate ABC bile acid transporter
   ATP [cytosol] + H2O [cytosol] + Glycochenodeoxycholic acid 3-sulfate [cytosol] → ADP [cytosol] + H+ [cytosol] + Pi [cytosol] + Glycochenodeoxycholic acid 3-sulfate [extracellular]
   Genes: ABCC2 or ABCC3 or ABCG2 or ABCC4
   Evidence: PMID 19131563, 25210150 Closed in the default model.

3995. Glycochenodeoxycholic acid 3-sulfate via bicarbonate countertransport
   HCO3- [cytosol] + Glycochenodeoxycholic acid 3-sulfate [extracellular] → HCO3- [extracellular] + Glycochenodeoxycholic acid 3-sulfate [cytosol]
   Genes: SLCO1B3 or SLCO1B1
   Evidence: PMID 19131563 Closed in the default model.

3996. Glycodeoxycholic acid 3-sulfate ABC bile acid transporter
   ATP [cytosol] + H2O [cytosol] + Glycodeoxycholic acid 3-sulfate [cytosol] → ADP [cytosol] + H+ [cytosol] + Pi [cytosol] + Glycodeoxycholic acid 3-sulfate [extracellular]
   Genes: ABCC2 or ABCC3 or ABCG2 or ABCC4
   Evidence: PMID 19131563, 25210150 Closed in the default model.

3997. Glycodeoxycholic acid 3-sulfate via bicarbonate countertransport
   HCO3- [cytosol] + Glycodeoxycholic acid 3-sulfate [extracellular] → HCO3- [extracellular] + Glycodeoxycholic acid 3-sulfate [cytosol]
   Genes: SLCO1B3 or SLCO1B1
   Evidence: PMID 19131563 Closed in the default model.

3998. Glycoursodeoxycholic acid 3-sulfate ABC bile acid transporter
   ATP [cytosol] + H2O [cytosol] + Glycoursodeoxycholic acid 3-sulfate [cytosol] → ADP [cytosol] + H+ [cytosol] + Pi [cytosol] + Glycoursodeoxycholic acid 3-sulfate [extracellular]
   Genes: ABCC2 or ABCC3 or ABCG2 or ABCC4
   Evidence: PMID 19131563, 25210150 Closed in the default model.

3999. Glycoursodeoxycholic acid 3-sulfate via bicarbonate countertransport
   HCO3- [cytosol] + Glycoursodeoxycholic acid 3-sulfate [extracellular] → HCO3- [extracellular] + Glycoursodeoxycholic acid 3-sulfate [cytosol]
   Genes: SLCO1B3 or SLCO1B1
   Evidence: PMID 19131563 Closed in the default model.

4000. hyocholic acid ABC bile acid transporter
   ATP [cytosol] + H2O [cytosol] + Hyocholic acid; gamma-Muricholate [cytosol] → ADP [cytosol] + H+ [cytosol] + Pi [cytosol] + Hyocholic acid; gamma-Muricholate [extracellular]
   Genes: ABCC2 or ABCB11 or ABCC3
   Evidence: PMID 25210150, 26579438 Closed in the default model.

4001. hyocholic acid transport via bicarbonate countertransport
   HCO3- [cytosol] + Hyocholic acid; gamma-Muricholate [extracellular] → HCO3- [extracellular] + Hyocholic acid; gamma-Muricholate [cytosol]
   Genes: SLCO1B3 or SLCO1B1 or SLC51A or SLC51B
   Evidence: PMID 25210150, 26579438 Closed in the default model.

4002. Bile salt transport (hyocholic acid)
   Hyocholic acid; gamma-Muricholate [cytosol] → Hyocholic acid; gamma-Muricholate [endoplasmic reticulum]
   Evidence: PMID 15975683 Closed in the default model.

4003. hyocholic acid transport via sodium cotransport
   2 Na+ [extracellular] + Hyocholic acid; gamma-Muricholate [extracellular] → 2 Na+ [cytosol] + Hyocholic acid; gamma-Muricholate [cytosol]
   Genes: SLC10A1 or SLC10A2
   Evidence: PMID 25210150, 26579438 Closed in the default model.

4004. Isochenodeoxycholic acid ABC bile acid transporter
   ATP [cytosol] + H2O [cytosol] + Isochenodeoxycholic acid; 3beta,7alpha-Dihydroxy-5beta-cholanic acid [cytosol] → ADP [cytosol] + H+ [cytosol] + Pi [cytosol] + Isochenodeoxycholic acid; 3beta,7alpha-Dihydroxy-5beta-cholanic acid [extracellular]
   Genes: ABCC2 or ABCB11 or ABCC3 or ABCC4
   Evidence: PMID 25210150, 26579438, 23506869 Closed in the default model.

4005. Isochenodeoxycholic acid transport via bicarbonate countertransport
   HCO3- [cytosol] + Isochenodeoxycholic acid; 3beta,7alpha-Dihydroxy-5beta-cholanic acid [extracellular] → HCO3- [extracellular] + Isochenodeoxycholic acid; 3beta,7alpha-Dihydroxy-5beta-cholanic acid [cytosol]
   Genes: SLCO1B3 or SLCO1B1 or SLC51A or SLC51B
   Evidence: PMID 25210150, 26579438 Closed in the default model.

4006. Isochenodeoxycholic acid transport via sodium cotransport
   2 Na+ [extracellular] + Isochenodeoxycholic acid; 3beta,7alpha-Dihydroxy-5beta-cholanic acid [extracellular] → 2 Na+ [cytosol] + Isochenodeoxycholic acid; 3beta,7alpha-Dihydroxy-5beta-cholanic acid [cytosol]
   Genes: SLC10A1 or SLC10A2
   Evidence: PMID 25210150, 26579438 Closed in the default model.

4007. Isocholic acid ABC bile acid transporter
   ATP [cytosol] + H2O [cytosol] + Isochenodeoxycholic acid; 3beta,7alpha,12alpha-Trihydroxy-5beta-cholanic acid [cytosol] → ADP [cytosol] + H+ [cytosol] + Pi [cytosol] + Isochenodeoxycholic acid; 3beta,7alpha,12alpha-Trihydroxy-5beta-cholanic acid [extracellular]
   Genes: ABCC2 or ABCB11 or ABCC3 or ABCC4
   Evidence: PMID 25210150, 26579438, 23506869 Closed in the default model.

4008. Isocholic acid transport via bicarbonate countertransport
   HCO3- [cytosol] + Isochenodeoxycholic acid; 3beta,7alpha,12alpha-Trihydroxy-5beta-cholanic acid [extracellular] → HCO3- [extracellular] + Isochenodeoxycholic acid; 3beta,7alpha,12alpha-Trihydroxy-5beta-cholanic acid [cytosol]
   Genes: SLCO1B3 or SLCO1B1 or SLC51A or SLC51B
   Evidence: PMID 25210150, 26579438 Closed in the default model.

4009. Isocholic acid transport via sodium cotransport
   2 Na+ [extracellular] + Isochenodeoxycholic acid; 3beta,7alpha,12alpha-Trihydroxy-5beta-cholanic acid [extracellular] → 2 Na+ [cytosol] + Isochenodeoxycholic acid; 3beta,7alpha,12alpha-Trihydroxy-5beta-cholanic acid [cytosol]
   Genes: SLC10A1 or SLC10A2
   Evidence: PMID 25210150, 26579438 Closed in the default model.

4010. Lithocholic acid 3-sulfate ABC bile acid transporter
   ATP [cytosol] + H2O [cytosol] + Lithocholic acid 3-sulfate [cytosol] → ADP [cytosol] + H+ [cytosol] + Pi [cytosol] + Lithocholic acid 3-sulfate [extracellular]
   Genes: ABCC2 or ABCC3 or ABCG2 or ABCC4
   Evidence: PMID 19131563, 25210150 Closed in the default model.

4011. Lithocholic acid 3-sulfate transport via bicarbonate countertransport
   HCO3- [cytosol] + Lithocholic acid 3-sulfate [extracellular] → HCO3- [extracellular] + Lithocholic acid 3-sulfate [cytosol]
   Genes: SLCO1B3 or SLCO1B1
   Evidence: PMID 19131563 Closed in the default model.

4012. Taurocholic acid 3-sulfate ABC bile acid transporter
   ATP [cytosol] + H2O [cytosol] + Taurocholic acid 3-sulfate [cytosol] → ADP [cytosol] + H+ [cytosol] + Pi [cytosol] + Taurocholic acid 3-sulfate [extracellular]
   Genes: ABCC2 or ABCC3 or ABCG2 or ABCC4
   Evidence: PMID 19131563, 25210150 Closed in the default model.

4013. Taurocholic acid 3-sulfate transport via bicarbonate countertransport
   HCO3- [cytosol] + Taurocholic acid 3-sulfate [extracellular] → HCO3- [extracellular] + Taurocholic acid 3-sulfate [cytosol]
   Genes: SLCO1B3 or SLCO1B1
   Evidence: PMID 19131563 Closed in the default model.

4014. Taurochenodeoxycholic acid 3-sulfate ABC bile acid transporter
   ATP [cytosol] + H2O [cytosol] + Taurochenodeoxycholic acid 3-sulfate [cytosol] → ADP [cytosol] + H+ [cytosol] + Pi [cytosol] + Taurochenodeoxycholic acid 3-sulfate [extracellular]
   Genes: ABCC2 or ABCC3 or ABCG2 or ABCC4
   Evidence: PMID 19131563, 25210150 Closed in the default model.

4015. Taurochenodeoxycholic acid 3-sulfate transport via bicarbonate countertransport
   HCO3- [cytosol] + Taurochenodeoxycholic acid 3-sulfate [extracellular] → HCO3- [extracellular] + Taurochenodeoxycholic acid 3-sulfate [cytosol]
   Genes: SLCO1B3 or SLCO1B1
   Evidence: PMID 19131563 Closed in the default model.

4016. Taurodeoxycholic acid 3-sulfate ABC bile acid transporter
   ATP [cytosol] + H2O [cytosol] + Taurodeoxycholic acid 3-sulfate [cytosol] → ADP [cytosol] + H+ [cytosol] + Pi [cytosol] + Taurodeoxycholic acid 3-sulfate [extracellular]
   Genes: ABCC2 or ABCC3 or ABCG2 or ABCC4
   Evidence: PMID 19131563, 25210150 Closed in the default model.

4017. Taurodeoxycholic acid 3-sulfate transport via bicarbonate countertransport
   HCO3- [cytosol] + Taurodeoxycholic acid 3-sulfate [extracellular] → HCO3- [extracellular] + Taurodeoxycholic acid 3-sulfate [cytosol]
   Genes: SLCO1B3 or SLCO1B1
   Evidence: PMID 19131563 Closed in the default model.

4018. taurohyocholic acid ABC bile acid transporter
   ATP [cytosol] + H2O [cytosol] + Taurohyocholic acid; N-(3alpha,6alpha,7alpha-Trihydroxy-5beta-cholan-24-oyl)taurine [cytosol] → ADP [cytosol] + H+ [cytosol] + Pi [cytosol] + Taurohyocholic acid; N-(3alpha,6alpha,7alpha-Trihydroxy-5beta-cholan-24-oyl)taurine [extracellular]
   Genes: ABCC2 or ABCB11 or ABCC3
   Evidence: PMID 25210150, 26579438 Closed in the default model.

4019. taurohyocholic acid transport via bicarbonate countertransport
   HCO3- [cytosol] + Taurohyocholic acid; N-(3alpha,6alpha,7alpha-Trihydroxy-5beta-cholan-24-oyl)taurine [extracellular] → HCO3- [extracellular] + Taurohyocholic acid; N-(3alpha,6alpha,7alpha-Trihydroxy-5beta-cholan-24-oyl)taurine [cytosol]
   Genes: SLCO1B3 or SLCO1B1 or SLC51A or SLC51B
   Evidence: PMID 25210150, 26579438 Closed in the default model.

4020. taurohyocholic acid transport via sodium cotransport
   2 Na+ [extracellular] + Taurohyocholic acid; N-(3alpha,6alpha,7alpha-Trihydroxy-5beta-cholan-24-oyl)taurine [extracellular] → 2 Na+ [cytosol] + Taurohyocholic acid; N-(3alpha,6alpha,7alpha-Trihydroxy-5beta-cholan-24-oyl)taurine [cytosol]
   Genes: SLC10A1 or SLC10A2
   Evidence: PMID 25210150, 26579438 Closed in the default model.

4021. Tauroursodeoxycholic acid 3-sulfate ABC bile acid transporter
   ATP [cytosol] + H2O [cytosol] + Tauroursodeoxycholic acid 3-sulfate [cytosol] → ADP [cytosol] + H+ [cytosol] + Pi [cytosol] + Tauroursodeoxycholic acid 3-sulfate [extracellular]
   Genes: ABCC2 or ABCC3 or ABCG2 or ABCC4
   Evidence: PMID 19131563, 25210150 Closed in the default model.

4022. Tauroursodeoxycholic acid 3-sulfate transport via bicarbonate countertransport
   HCO3- [cytosol] + Tauroursodeoxycholic acid 3-sulfate [extracellular] → HCO3- [extracellular] + Tauroursodeoxycholic acid 3-sulfate [cytosol]
   Genes: SLCO1B3 or SLCO1B1
   Evidence: PMID 19131563 Closed in the default model.

4023. Ursocholic acid ABC bile acid transporter
   ATP [cytosol] + H2O [cytosol] + Ursocholic acid; 3alpha,7beta,12alpha-Trihydroxy-5beta-cholan-24-oic acid; 3alpha,7beta,12alpha-Trihydroxy-5beta-cholanic acid; 7beta-Hydroxyisocholic acid; 7-Epicholic acid [cytosol] → ADP [cytosol] + H+ [cytosol] + Pi [cytosol] + Ursocholic acid; 3alpha,7beta,12alpha-Trihydroxy-5beta-cholan-24-oic acid; 3alpha,7beta,12alpha-Trihydroxy-5beta-cholanic acid; 7beta-Hydroxyisocholic acid; 7-Epicholic acid [extracellular]
   Genes: ABCC2 or ABCB11 or ABCC3 or ABCC4
   Evidence: PMID 25210150, 26579438, 23506869 Closed in the default model.

4024. Ursocholic acid transport via bicarbonate countertransport
   HCO3- [cytosol] + Ursocholic acid; 3alpha,7beta,12alpha-Trihydroxy-5beta-cholan-24-oic acid; 3alpha,7beta,12alpha-Trihydroxy-5beta-cholanic acid; 7beta-Hydroxyisocholic acid; 7-Epicholic acid [extracellular] → HCO3- [extracellular] + Ursocholic acid; 3alpha,7beta,12alpha-Trihydroxy-5beta-cholan-24-oic acid; 3alpha,7beta,12alpha-Trihydroxy-5beta-cholanic acid; 7beta-Hydroxyisocholic acid; 7-Epicholic acid [cytosol]
   Genes: SLCO1B3 or SLCO1B1 or SLC51A or SLC51B
   Evidence: PMID 25210150, 26579438 Closed in the default model.

4025. Ursocholic acid transport via sodium cotransport
   2 Na+ [extracellular] + Ursocholic acid; 3alpha,7beta,12alpha-Trihydroxy-5beta-cholan-24-oic acid; 3alpha,7beta,12alpha-Trihydroxy-5beta-cholanic acid; 7beta-Hydroxyisocholic acid; 7-Epicholic acid [extracellular] → 2 Na+ [cytosol] + Ursocholic acid; 3alpha,7beta,12alpha-Trihydroxy-5beta-cholan-24-oic acid; 3alpha,7beta,12alpha-Trihydroxy-5beta-cholanic acid; 7beta-Hydroxyisocholic acid; 7-Epicholic acid [cytosol]
   Genes: SLC10A1 or SLC10A2
   Evidence: PMID 25210150, 26579438 Closed in the default model.

4026. MAR10082
   ATP [cytosol] + H2O [cytosol] + omega-muricholic acid [cytosol] → ADP [cytosol] + H+ [cytosol] + Pi [cytosol] + omega-muricholic acid [extracellular]
   Genes: ABCB11 or ABCC3
   Evidence: PMID 17404808, 19498215

4027. MAR10118
   2 Na+ [extracellular] + omega-muricholic acid [extracellular] → 2 Na+ [cytosol] + omega-muricholic acid [cytosol]
   Genes: SLC10A1
   Evidence: PMID 17404808, 19498215

4028. MAR10103
   ATP [cytosol] + H2O [cytosol] + hyocholic acid [cytosol] → ADP [cytosol] + H+ [cytosol] + Pi [cytosol] + hyocholic acid [extracellular]
   Genes: ABCB11 or ABCC3
   Evidence: PMID 17404808, 19498215

4029. MAR10119
   2 Na+ [extracellular] + hyocholic acid [extracellular] → 2 Na+ [cytosol] + hyocholic acid [cytosol]
   Genes: SLC10A1
   Evidence: PMID 17404808, 19498215

4030. MAR10110
   ATP [cytosol] + H2O [cytosol] + dehydrocholic acid [cytosol] → ADP [cytosol] + H+ [cytosol] + Pi [cytosol] + dehydrocholic acid [extracellular]
   Genes: ABCB11 or ABCC3
   Evidence: PMID 17404808, 19498215

4031. MAR10120
   2 Na+ [extracellular] + dehydrocholic acid [extracellular] → 2 Na+ [cytosol] + dehydrocholic acid [cytosol]
   Genes: SLC10A1
   Evidence: PMID 17404808, 19498215

4032. MAR10125
   ATP [cytosol] + H2O [cytosol] + tauro-hyodeoxycholic acid [cytosol] → ADP [cytosol] + H+ [cytosol] + Pi [cytosol] + tauro-hyodeoxycholic acid [extracellular]
   Genes: ABCB11 or ABCC3
   Evidence: PMID 17404808, 19498215

4033. MAR10127
   2 Na+ [extracellular] + tauro-hyodeoxycholic acid [extracellular] → 2 Na+ [cytosol] + tauro-hyodeoxycholic acid [cytosol]
   Genes: SLC10A1
   Evidence: PMID 17404808, 19498215

Boundary reactions, extracellular, both ways: lathosterol.

Subsystem: Transport reactions